Pyrimidine synthesis in Streptococcus constellatus subsp. constellatus SK53
Subsystem of AGORA 1.03 Streptococcus constellatus subsp. constellatus SK53, a genome-scale metabolic model of Streptococcus constellatus subsp. constellatus SK53. It holds 24 reactions and 16 genes.

reaction | equation | compartment | EC | gene rule | PMID
Carbamoyl-Phosphate Synthase (Glutamine-Hydrolysing) | 2 ATP + L-glutamine + H2O + Bicarbonate => 2 ADP + Carbamoyl phosphate + L-glutamate(1-) + 2 H+ + phosphate | cytosol | 6.3.5.5 | g.24158.CDS.1108 | -
aspartate carbamoyltransferase | L-aspartate(1-) + Carbamoyl phosphate => N-Carbamoyl-L-aspartate + H+ + phosphate | cytosol | 2.1.3.2 | g.24158.CDS.62 | -
Dihydroorotase | (S)-dihydroorotate + H2O <=> N-Carbamoyl-L-aspartate + H+ | cytosol | 3.5.2.3 | g.24158.CDS.665 | -
CTP Synthase (Glutamine) | ATP + L-glutamine + H2O + UTP => ADP + CTP + L-glutamate(1-) + 2 H+ + phosphate | cytosol | 6.3.4.2 | g.24158.CDS.1108 | -
dihydoorotic acid dehydrogenase (quinone8) | (S)-dihydroorotate + Ubiquinone-8 => Orotate + Ubiquinol-8 | cytosol | - | (g.24158.CDS.1018 or g.24158.CDS.618) and g.24158.CDS.823 | -
Orotidine-5-phosphate pyrophosphate phosphoribosyltransferase | Orotate + 5-Phospho-alpha-D-ribose 1-diphosphate => Orotidine 5-phosphate + Diphosphate | cytosol | - | g.24158.CDS.731 or g.24158.CDS.1224 | -
Orotidine-5-Phosphate Decarboxylase | H+ + Orotidine 5-phosphate => CO2 + UMP | cytosol | 4.1.1.23 | g.24158.CDS.559 | -
dihydroorotic acid (menaquinone-8) | (S)-dihydroorotate + Menaquinone 8 => Menaquinol 8 + Orotate | cytosol | - | (g.24158.CDS.1018 or g.24158.CDS.618) and g.24158.CDS.823 | -
thymidine kinase GTPThymidine | GTP + Thymidine => dTMP + GDP + H+ | cytosol | - | - | -
Uridine Kinase (ATP:Uridine) | ATP + Uridine => ADP + H+ + UMP | cytosol | 2.7.1.213, 2.7.1.48 | g.24158.CDS.1401 | -
cytidine kinase (dCTP:Cytidine) | Cytidine + dCTP => CMP + dCDP + H+ | cytosol | - | g.24158.CDS.1401 | -
cytidine kinase (dUTP:Cytidine) | Cytidine + dUTP => CMP + dUDP + H+ | cytosol | - | g.24158.CDS.1401 | -
cytidine kinase (dATP:Cytidine) | Cytidine + dATP => CMP + dADP + H+ | cytosol | - | g.24158.CDS.1401 | -
cytidine kinase (dGTP:Cytidine) | Cytidine + dGTP => CMP + dGDP + H+ | cytosol | - | g.24158.CDS.1401 | -
cytidine kinase (dTTP:Cytidine) | Cytidine + dTTP => CMP + dTDP + H+ | cytosol | - | g.24158.CDS.1401 | -
uridine kinase (GTP:Uridine) | GTP + Uridine => GDP + H+ + UMP | cytosol | 2.7.1.48 | g.24158.CDS.1401 | -
Urik3 | ITP(3-) + Uridine => H+ + IDP(3-) + UMP | cytosol | 2.7.1.48 | g.24158.CDS.1401 | -
uridine kinase (UTP:Uridine) | Uridine + UTP => H+ + UDP + UMP | cytosol | - | g.24158.CDS.1401 | -
uridine kinase (dCTP:Uridine) | dCTP + Uridine => dCDP + H+ + UMP | cytosol | - | g.24158.CDS.1401 | -
uridine kinase (dUTP:Uridine) | dUTP + Uridine => dUDP + H+ + UMP | cytosol | - | g.24158.CDS.1401 | -
uridine kinase (dATP:Uridine) | dATP + Uridine => dADP + H+ + UMP | cytosol | - | g.24158.CDS.1401 | -
uridine kinase (dGTP:Uridine) | dGTP + Uridine => dGDP + H+ + UMP | cytosol | - | g.24158.CDS.1401 | -
uridine kinase (dTTP:Uridine) | dTTP + Uridine => dTDP + H+ + UMP | cytosol | - | g.24158.CDS.1401 | -
yUMP synthetase | alpha-D-Ribose 5-phosphate + uracil <=> H2O + Pseudouridine 5-phosphate | cytosol | - | (g.24158.CDS.1069 and g.24158.CDS.1150) or (unknown gene and (g.24158.CDS.1798 or g.24158.CDS.49) and g.24158.CDS.450 and unknown genes and g.24158.CDS.577) | -

Genes: g.24158.CDS.62, g.24158.CDS.1108, g.24158.CDS.1018, g.24158.CDS.618, g.24158.CDS.823, g.24158.CDS.665, g.24158.CDS.559, g.24158.CDS.731, g.24158.CDS.1224, g.24158.CDS.1401, g.24158.CDS.1069, g.24158.CDS.1150, g.24158.CDS.1798, g.24158.CDS.49, g.24158.CDS.450, g.24158.CDS.577